ecoli_k12-draft (kshitijtandon/fisabio-gapseq-workshop): 1,4-dimethylbenzene degradation to 4-methylbenzoate
Organism: an organism or community that the file does not name
8 reactions and 9 genes.

reaction | equation | compartment | EC | gene rule | PMID
rxn00957_c0: 4-hydroxybenzaldehyde:NAD+ oxidoreductase | H2O + NAD + p-Hydroxybenzaldehyde <=> 2 H+ + NADH + 4-Hydroxybenzoate | cytosol | 1.2.1.64 | NP_414846.1 or NP_415816.1 or NP_415903.4 or NP_415933.1 or NP_415961.1 or NP_416042.2 or NP_417147.1 or NP_418045.4 | -
rxn01032_c0: Benzaldehyde:NAD+ oxidoreductase | H2O + NAD + Benzaldehyde <=> 2 H+ + NADH + Benzoate | cytosol | 1.2.1.29 | NP_414846.1 or NP_415816.1 or NP_415903.4 or NP_415933.1 or NP_415961.1 or NP_416042.2 or NP_417147.1 or NP_418045.4 | -
rxn01902_c0: Phenylethylalcohol:NAD+ oxidoreductase | NAD + 2-phenylethanol <=> H+ + NADH + alpha-Tolualdehyde | cytosol | 1.1.1.1 | NP_415757.1 | -
rxn02996_c0: 4-Hydroxyphenylethanol:NAD+ oxidoreductase | NAD + Tyrosol <=> H+ + NADH + 4-Hydroxyphenylacetaldehyde | cytosol | 1.1.1.1 | NP_415757.1 | -
rxn03601_c0: p-Methylbenzaldehyde:NADP+ oxidoreductase | H2O + NADP + p-Tolualdehyde <=> 2 H+ + NADPH + Toluate | cytosol | 1.2.1.28 | NP_414846.1 or NP_415816.1 or NP_415933.1 or NP_415961.1 or NP_416042.2 or NP_417147.1 or NP_418045.4 | -
rxn03934_c0: rxn03934 | H2O + NADP + o-Tolualdehyde <=> 2 H+ + NADPH + o-Toluate | cytosol | 1.2.1.28 | NP_414846.1 or NP_415816.1 or NP_415933.1 or NP_415961.1 or NP_416042.2 or NP_417147.1 or NP_418045.4 | -
rxn03935_c0: rxn03935 | H2O + NADP + m-Tolualdehyde <=> 2 H+ + NADPH + m-toluate | cytosol | 1.2.1.28 | NP_414846.1 or NP_415816.1 or NP_415933.1 or NP_415961.1 or NP_416042.2 or NP_417147.1 or NP_418045.4 | -
rxn07482_c0: 3-hydroxybenzaldehyde:NAD+ oxidoreductase | H2O + NAD + 3-Hydroxybenzaldehyde <=> 2 H+ + NADH + 3-Hydroxybenzoate | cytosol | 1.2.1.64 | NP_414846.1 or NP_415816.1 or NP_415903.4 or NP_415933.1 or NP_415961.1 or NP_416042.2 or NP_417147.1 or NP_418045.4 | -

Genes: NP_414846.1, NP_415816.1, NP_415903.4, NP_415933.1, NP_415961.1, NP_416042.2, NP_417147.1, NP_418045.4, NP_415757.1